butanol and isobutanol biosynthesis (engineered) in an organism or community that the file does not name
Subsystem of GCA_000024265.1 (dienerlab/2026_strain_course), a genome-scale metabolic model of an organism or community that the file does not name. It holds 27 reactions and 5 genes.

1. pyruvate:thiamin diphosphate acetaldehydetransferase (decarboxylating), EC 2.2.1.6
   H+ + Pyruvate + TPP => CO2 + 2-Hydroxyethyl-ThPP  (cytosol)
   Genes: CP001726_1_1873
   KEGG R00014; MetaNetX MNXR102428

2. Ethanol:NAD+ oxidoreductase, EC 1.1.1.1
   NAD + Ethanol <=> H+ + NADH + Acetaldehyde  (cytosol)
   Genes: CP001726_1_2472
   KEGG R00754; MetaNetX MNXR95725

3. (2R,3S)-3-methylmalate:NAD+ oxidoreductase, EC 1.1.1.85
   NAD + D-erythro-3-Methylmalate => CO2 + NADH + 2-Oxobutyrate  (cytosol)
   Genes: CP001726_1_586
   KEGG R00994; MetaNetX MNXR106779

4. Glycerol:NAD+ oxidoreductase, EC 1.1.1.21
   NAD + Glycerol <=> H+ + NADH + D-Glyceraldehyde  (cytosol)
   Genes: CP001726_1_1695 or CP001726_1_2472
   KEGG R01036; MetaNetX MNXR95709

5. Retinol:NAD+ oxidoreductase, EC 1.1.1.1
   NAD + Retinol <=> H+ + NADH + Retinal  (cytosol)
   Genes: CP001726_1_2472
   KEGG R02124; MetaNetX MNXR103439

6. (R)-Mevalonate:NAD+ oxidoreductase, EC 1.1.1.1
   NADH + Mevaldate => NAD + Mevalonic acid  (cytosol)
   Genes: CP001726_1_2472
   KEGG R02246; MetaNetX MNXR107403

7. Propane-1,3-diol:NAD+ 1-oxidoreductase, EC 1.1.1.202
   H+ + NADH + Propanal <=> NAD + Optal  (cytosol)
   Genes: CP001726_1_2472
   KEGG R02377; MetaNetX MNXR95727

8. Phenylethylalcohol:NAD+ oxidoreductase, EC 1.1.1.1
   NAD + 2-phenylethanol <=> H+ + NADH + alpha-Tolualdehyde  (cytosol)
   Genes: CP001726_1_2472
   KEGG R02611; MetaNetX MNXR95722

9. rxn02527, EC 1.1.1.-
   H+ + NADH + Butanal <=> NAD + n-Butanol  (cytosol)
   Genes: CP001726_1_2906
   KEGG R03544; MetaNetX MNXR95728

10. (3S)-3-Methyl-2-oxopentanoate carboxy-lyase, EC 4.1.1.72
   H+ + 3MOP => CO2 + 2-Methylbutanal  (cytosol)
   KEGG R03894; MetaNetX MNXR94925

11. 4-Hydroxyphenylethanol:NAD+ oxidoreductase, EC 1.1.1.1
   NAD + Tyrosol <=> H+ + NADH + 4-Hydroxyphenylacetaldehyde  (cytosol)
   Genes: CP001726_1_2472
   KEGG R04304; MetaNetX MNXR108795

12. 3-Isopropylmalate:NAD+ oxidoreductase, EC 1.1.1.85
   NAD + 3-Isopropylmalate <=> H+ + NADH + 2-isopropyl-3-oxosuccinate  (cytosol)
   Genes: CP001726_1_586
   KEGG R04426; MetaNetX MNXR100878

13. rxn03282, EC 1.1.1.1
   NAD + 5beta-Cholestane-3alpha,7alpha,26-triol <=> H+ + NADH + 3alpha,7alpha-Dihydroxy-5beta-cholestan-26-al  (cytosol)
   Genes: CP001726_1_2472
   KEGG R04805; MetaNetX MNXR109129

14. 3,4-Dihydroxyphenylethyleneglycol:NAD+ oxidoreductase, EC 1.1.1.1
   NAD + 3,4-Dihydroxyphenylethyleneglycol <=> H+ + NADH + 3,4-Dihydroxymandelaldehyde  (cytosol)
   Genes: CP001726_1_2472
   KEGG R04880; MetaNetX MNXR94833

15. 3-Methylbutanol:NAD(P) oxidoreductase, EC 1.1.1.1
   NAD + Isoamyl alcohol <=> H+ + NADH + 3-Methylbutanal  (cytosol)
   Genes: CP001726_1_2472
   MetaNetX MNXR95720

16. 1-hydroxymethylnaphthalene:NAD+ oxidoreductase, EC 1.1.1.1
   NAD + 1-Naphthalenemethanol <=> H+ + NADH + 1-Naphthaldehyde  (cytosol)
   Genes: CP001726_1_2472
   KEGG R06917; MetaNetX MNXR110642

17. (2-naphthyl)methanol:NAD+ oxidoreductase, EC 1.1.1.1
   NAD + (2-Naphthyl)methanol <=> H+ + NADH + 2-Naphthaldehyde  (cytosol)
   Genes: CP001726_1_2472
   KEGG R06927; MetaNetX MNXR110652

18. Trichloroethanol:NAD+ oxidoreductase, EC 1.1.1.1
   H+ + NADH + Chloral hydrate => H2O + NAD + Trichloroethanol  (cytosol)
   Genes: CP001726_1_2472
   KEGG R07105; MetaNetX MNXR110813

19. 3-isopropylmalate dehydrogenase, EC 1.1.1.85
   NAD + 3-Isopropylmalate => CO2 + NADH + 4MOP  (cytosol)
   Genes: CP001726_1_586
   KEGG R10052; MetaNetX MNXR113436

20. 4-Methyl-2-oxopentanoate decarboxylase, EC 4.1.1.72
   H+ + 4MOP => CO2 + 3-Methylbutanal  (cytosol)
   MetaNetX MNXR95033

21. alcophosphamide:NAD+ oxidoreductase, EC 1.1.1.1
   H+ + NADH + Aldophosphamide <=> NAD + Alcophosphamide  (cytosol)
   Genes: CP001726_1_2472
   KEGG R08281; MetaNetX MNXR111836

22. 2-phenyl-1,3-propanediol monocarbamate:NAD+ oxidoreductase, EC 1.1.1.1
   NAD + 2-Phenyl-1,3-propanediol monocarbamate <=> H+ + NADH + 3-Carbamoyl-2-phenylpropionaldehyde  (cytosol)
   Genes: CP001726_1_2472
   KEGG R08306; MetaNetX MNXR111858

23. 4-hydroxy-5-phenyltetrahydro-1,3-oxazin-2-one:NAD+ oxidoreductase, EC 1.1.1.1
   NAD + 4-Hydroxy-5-phenyltetrahydro-1,3-oxazin-2-one <=> H+ + NADH + 5-Phenyl-1,3-oxazinane-2,4-dione  (cytosol)
   Genes: CP001726_1_2472
   KEGG R08310; MetaNetX MNXR111862

24. 3-Methyl-2-oxobutanoate decarboxylase, EC 4.1.1.72
   CO2 + 2-methylpropanal => H+ + 3-Methyl-2-oxobutanoate  (cytosol)
   MetaNetX MNXR94922

25. aldehyde dehydrogenase (isobutyl alcohol, NAD), EC 1.1.1.1
   H+ + NADH + 2-methylpropanal => NAD + Isobutyl alcohol  (cytosol)
   Genes: CP001726_1_2472
   MetaNetX MNXR95718

26. trans-3-Chloro-2-propene-1-ol:NAD+ oxidoreductase, EC 1.1.1.1
   NAD + trans-3-Chloro-2-propene-1-ol <=> H+ + NADH + 3-Chloroallyl aldehyde  (cytosol)
   Genes: CP001726_1_2472
   KEGG R05233; MetaNetX MNXR109409

27. cis-3-Chloro-2-propene-1-ol:NAD+ oxidoreductase, EC 1.1.1.1
   NAD + cis-3-Chloro-2-propene-1-ol <=> H+ + NADH + cis-3-Chloroallyl aldehyde  (cytosol)
   Genes: CP001726_1_2472
   KEGG R05234; MetaNetX MNXR109410

Genes: CP001726_1_1873, CP001726_1_2472, CP001726_1_586, CP001726_1_1695, CP001726_1_2906